Streptomycin biosynthesis in Latilactobacillus curvatus
Subsystem of Latilactobacillus_curvatus_ELA214117__testmultiplegenomes.RAST.fbamodel (TheMEMOLab/SalmonMicrobialGenomeAtlas_SMGA), a genome-scale metabolic model of Latilactobacillus curvatus. It holds 6 reactions and 8 genes.
The model file names no subsystems; reactions are grouped by the subsystem or pathway that their identifiers have in BiGG, VMH, KEGG or MetaCyc, so a group may be only a fragment of its pathway.

1. ATP:D-glucose 6-phosphotransferase (rxn00216_c0), EC 2.7.1.1, 2.7.1.2
   ATP + D-Glucose <=> ADP + H+ + D-glucose-6-phosphate  (cytosol_0)
   Genes: Latilactobacillus_curvatus_ELA214117__testmultiplegenomes.RAST.CDS.530

2. dTTP:alpha-D-glucose-1-phosphate thymidylyltransferase (rxn01675_c0), EC 2.7.7.24
   Glucose-1-phosphate + TTP => PPi + dTDPglucose  (cytosol_0)
   Genes: Latilactobacillus_curvatus_ELA214117__testmultiplegenomes.RAST.CDS.1214

3. dTDPglucose 4,6-hydro-lyase (rxn01997_c0), EC 4.2.1.46
   dTDPglucose => H2O + dTDP-4-oxo-6-deoxy-D-glucose  (cytosol_0)
   Genes: Latilactobacillus_curvatus_ELA214117__testmultiplegenomes.RAST.CDS.1885 or Latilactobacillus_curvatus_ELA214117__testmultiplegenomes.RAST.CDS.1884 or Latilactobacillus_curvatus_ELA214117__testmultiplegenomes.RAST.CDS.1212

4. dTDP-4-dehydro-6-deoxy-D-glucose 3,5-epimerase (rxn02000_c0), EC 5.1.3.13
   dTDP-4-oxo-6-deoxy-D-glucose <=> dTDP-4-oxo-L-rhamnose  (cytosol_0)
   Genes: Latilactobacillus_curvatus_ELA214117__testmultiplegenomes.RAST.CDS.1213

5. dTDP-6-deoxy-L-mannose:NADP+ 4-oxidoreductase (rxn02003_c0), EC 1.1.1.133
   NADP + dTDP-rhamnose <=> NADPH + H+ + dTDP-4-oxo-L-rhamnose  (cytosol_0)
   Genes: Latilactobacillus_curvatus_ELA214117__testmultiplegenomes.RAST.CDS.1209

6. 1D myo Inositol 3 phosphate phosphohydrolase (rxn00883_c0), EC 3.1.3.25
   H2O + Inositol 3-phosphate => Phosphate + L-Inositol  (cytosol_0)
   Genes: Latilactobacillus_curvatus_ELA214117__testmultiplegenomes.RAST.CDS.1025

Genes: Latilactobacillus_curvatus_ELA214117__testmultiplegenomes.RAST.CDS.530, Latilactobacillus_curvatus_ELA214117__testmultiplegenomes.RAST.CDS.1213, Latilactobacillus_curvatus_ELA214117__testmultiplegenomes.RAST.CDS.1885, Latilactobacillus_curvatus_ELA214117__testmultiplegenomes.RAST.CDS.1884, Latilactobacillus_curvatus_ELA214117__testmultiplegenomes.RAST.CDS.1212, Latilactobacillus_curvatus_ELA214117__testmultiplegenomes.RAST.CDS.1214, Latilactobacillus_curvatus_ELA214117__testmultiplegenomes.RAST.CDS.1025, Latilactobacillus_curvatus_ELA214117__testmultiplegenomes.RAST.CDS.1209